One subsystem of 445970.5 (emmamglass/ProbioticsAndWomensHealth), a genome-scale metabolic model of Alistipes putredinis DSM 17216: 60 reactions and 50 genes.
The model file names no subsystems; reactions are grouped by the subsystem or pathway that their identifiers have in BiGG, VMH, KEGG or MetaCyc, so a group may be only a fragment of its pathway.
The model names genes by KEGG entries, such as afd:Alfi_1165. These are probably homologs, not this organism's own genes.

1. 2'-Deoxyguanosine 5'-diphosphate:oxidized-thioredoxin, EC 1.17.4.1
   GDP + trdrd ⇌ dGDP + H2O + trdox  (cytosol)
   Genes: afd:Alfi_1165 or apr:Apre_1700

2. dATP:pyruvate O2-phosphotransferase, EC 2.7.1.40
   Phosphoenolpyruvate + H+ + dGDP ⇌ Pyruvate + dGTP  (cytosol)
   Genes: afd:Alfi_0125

3. GTP:pyruvate 2-O-phosphotransferase, EC 2.7.1.40
   GDP + Phosphoenolpyruvate + H+ ⇌ Pyruvate + GTP  (cytosol)
   Genes: afd:Alfi_0125

4. dATP:pyruvate 2-O-phosphotransferase, EC 2.7.1.40
   Phosphoenolpyruvate + H+ + dADP ⇌ Pyruvate + dATP  (cytosol)
   Genes: afd:Alfi_0125

5. 2'-Deoxyguanosine 5'-triphosphate diphosphohydrolase, EC 3.6.1.-, 3.6.1.19
   dGTP + H2O → dGMP + PPi + 2 H+  (cytosol)
   Genes: ada:A5CPEGH6_22530 or ada:A5CPEGH6_12210

6. Dgmp Phosphotransferase, EC 2.7.4.12, 2.7.4.8
   ATP + H+ + dGMP ⇌ ADP + dGDP  (cytosol)
   Genes: aok:A3BBH6_28970

7. 2'-Deoxyguanosine 5'-monophosphate phosphohydrolase, EC 3.1.3.5
   H2O + dGMP → Phosphate + Deoxyguanosine  (cytosol)
   Genes: afd:Alfi_1658 or acou:A5CBH24_15500

8. 2'-Deoxyadenosine 5'-diphosphate:oxidized-thioredoxin, EC 1.17.4.1
   ADP + trdrd ⇌ dADP + H2O + trdox  (cytosol)
   Genes: afd:Alfi_1165 or apr:Apre_1700

9. Atp:Damp Phosphotransferase, EC 2.7.4.11, 2.7.4.3
   dAMP + ATP + H+ ⇌ ADP + dADP  (cytosol)
   Genes: ada:A5CPEGH6_08850

10. 2'-Deoxyinosine-5'-triphosphate pyrophosphohydrolase, EC 3.6.1.-, 3.6.1.19
   dITP + H2O → dIMP + PPi + 2 H+  (cytosol)
   Genes: ada:A5CPEGH6_22530 or ada:A5CPEGH6_12210

11. XTP pyrophosphohydrolase, EC 3.6.1.-, 3.6.1.19, 3.6.1.66
   XTP + H2O → XMP + PPi + 2 H+  (cytosol)
   Genes: ada:A5CPEGH6_22530 or ada:A5CPEGH6_12210

12. Gmp Synthetase, EC 6.3.4.1, 6.3.5.2
   ATP + NH3 + XMP → PPi + AMP + 3 H+ + GMP  (cytosol)
   Genes: acou:A5CBH24_18410

13. Guanylate Kinase, EC 2.7.4.8
   ATP + H+ + GMP ⇌ ADP + GDP  (cytosol)
   Genes: aok:A3BBH6_28970

14. 5'-AMP nucleotidase, EC 3.1.3.5
   H2O + GMP ⇌ Phosphate + Guanosine  (cytosol)
   Genes: afd:Alfi_1658 or acou:A5CBH24_15500

15. GMP synthase, EC 6.3.5.2
   H2O + ATP + L-Glutamine + XMP → PPi + AMP + L-Glutamate + 3 H+ + GMP  (cytosol)
   Genes: acou:A5CBH24_18410

16. IMP dehydrogenase, EC 1.1.1.205
   H2O + NAD + IMP ⇌ NADH + H+ + XMP  (cytosol)
   Genes: alq:C7Y71_003420 or acou:A5CBH24_18420

17. Xanthosine 5'-Phosphate Phosphohydrolase, EC 3.1.3.5
   H2O + XMP → Phosphate + Xanthosine  (cytosol)
   Genes: afd:Alfi_1658 or acou:A5CBH24_15500

18. GTP diphosphohydrolase (diphosphate-forming), EC 3.6.1.19, 3.6.1.8
   GTP + H2O → GMP + PPi + 2 H+  (cytosol)
   Genes: ada:A5CPEGH6_22530 or ada:A5CPEGH6_12210

19. Inosine 5'-triphosphate pyrophosphohydrolase, EC 3.6.1.-, 3.6.1.19, 3.6.1.8
   ITP + H2O → IMP + PPi + 2 H+  (cytosol)
   Genes: ada:A5CPEGH6_22530 or ada:A5CPEGH6_12210

20. 5'-AMP nucleotidase, EC 3.1.3.5, 3.1.3.99
   H2O + IMP ⇌ Phosphate + Inosine  (cytosol)
   Genes: afd:Alfi_1658 or acou:A5CBH24_15500

21. ADENYLOSUCCINATE-SYNTHASE-RXN, EC 6.3.4.4
   GTP + L-Aspartate + IMP → Phosphate + GDP + 2 H+ + Adenylosuccinate  (cytosol)
   Genes: afd:Alfi_2895

22. 6-N-(1,2-dicarboxyethyl)AMP AMP-lyase, EC 4.3.2.2
   Adenylosuccinate ⇌ AMP + Fumarate  (cytosol)
   Genes: afd:Alfi_0612

23. 6-N-(1,2-Dicarboxyethyl)Amp Amp-Lyase, EC 4.3.2.2
   SAICAR ⇌ Fumarate + AICAR  (cytosol)
   Genes: afd:Alfi_0612

24. 10-Formyltetrahydrofolate:5'-phosphoribosyl-5-amino-4-, EC 2.1.2.3
   10-Formyltetrahydrofolate + AICAR ⇌ FAICAR + Tetrahydrofolate  (cytosol)
   Genes: ada:A5CPEGH6_17720

25. Phosphoribosylglycinamide Formyltransferase, EC 2.1.2.2
   10-Formyltetrahydrofolate + GAR ⇌ H+ + Tetrahydrofolate + N-Formyl-GAR  (cytosol)
   Genes: afd:Alfi_2329

26. Phosphoribosylformylglycinamidine Synthase, EC 6.3.5.3
   N-Formyl-GAR + H2O + ATP + L-Glutamine → 5'-Phosphoribosylformylglycinamidine + ADP + Phosphate + L-Glutamate + H+  (cytosol)
   Genes: afd:Alfi_2324

27. Phosphoribosylformylglycinamidine Cyclo-Ligase, EC 6.3.3.1
   ATP + 5'-Phosphoribosylformylglycinamidine ⇌ ADP + Phosphate + H+ + AIR  (cytosol)
   Genes: aok:A3BBH6_03950

28. 5-Amino-1-(5-Phospho-D-Ribosyl)Imidazole:Carbon-Dioxide Ligase (Adp-Forming), EC 6.3.4.18
   AIR + ATP + H2CO3 → 5-phosphoribosyl-5-carboxyaminoimidazole + ADP + Phosphate + 2 H+  (cytosol)
   Genes: afd:Alfi_2323

29. IMP 1,2-hydrolase (decyclizing), EC 2.1.2.3, 3.5.4.10
   FAICAR → H2O + IMP  (cytosol)
   Genes: ada:A5CPEGH6_17720

30. Adenylate Cyclase, Nucleus, EC 4.6.1.1
   ATP → cAMP + PPi + H+  (cytosol)
   Genes: oac:Oscil6304_3947 or rhl:LPU83_pLPU83d0820 or bof:FQV39_14950 or mets:DK389_24730 or ter:Tery_3412 or oxy:HCG48_15465 or lfs:HFV01_24045

31. Guanylate Cyclase, Nucleus, EC 4.6.1.1, 4.6.1.2
   GTP → cGMP + PPi + H+  (cytosol)
   Genes: oac:Oscil6304_3947 or rhl:LPU83_pLPU83d0820 or bof:FQV39_14950 or mets:DK389_24730 or ter:Tery_3412 or oxy:HCG48_15465 or lfs:HFV01_24045

32. APS:ATP adenylyltransferase, EC 2.7.7.53
   APS + ATP → Sulfate + AppppA + H+  (cytosol)
   Genes: mdu:MDUV_43190

33. ADP:ATP adenylyltransferase, EC 2.7.7.53
   ATP + ADP → Phosphate + H+ + AppppA  (cytosol)
   Genes: mdu:MDUV_43190

34. Gtp Diphosphokinase, EC 2.7.6.5
   ATP + GTP ⇌ AMP + 2 H+ + Guanosine 5'-triphosphate,3'-diphosphate  (cytosol)
   Genes: ada:A5CPEGH6_14400 or aok:A3BBH6_00080 or lai:LAC30SC_07970 or acou:A5CBH24_24840

35. Guanosine-5'-Triphosphate,3'-Diphosphate Pyrophosphatase, EC 3.6.1.11, 3.6.1.40
   Guanosine 5'-triphosphate,3'-diphosphate + H2O → Guanosine 3',5'-bis(diphosphate) + Phosphate + H+  (cytosol)
   Genes: top:TOPB45_0837

36. Guanosine-3',5'-bis(diphosphate) 3'-pyrophosphohydrolase, EC 3.1.7.2
   H2O + Guanosine 3',5'-bis(diphosphate) → PPi + GDP  (cytosol)
   Genes: ada:A5CPEGH6_14400 or aok:A3BBH6_00080 or acou:A5CBH24_24840

37. Adenylokinase, EC 2.7.4.3
   ATP + AMP + H+ ⇌ 2 ADP  (cytosol)
   Genes: ada:A5CPEGH6_08850

38. Deoxyguanosine:orthophosphate ribosyltransferase, EC 2.4.2.1, 2.4.2.4
   deoxyribose-1-phosphate + Guanine → Deoxyguanosine + Phosphate  (cytosol)
   Genes: ash:AL1_21070

39. Deoxyinosine:orthophosphate ribosyltransferase, EC 2.4.2.1, 2.4.2.4
   HYXN + deoxyribose-1-phosphate → Deoxyinosine + Phosphate  (cytosol)
   Genes: ash:AL1_21070

40. Phosphoribosylaminoimidazole-Succinocarboxamide Synthetase, EC 6.3.2.6
   5'-Phosphoribosyl-4-carboxy-5-aminoimidazole + ATP + L-Aspartate → SAICAR + ADP + Phosphate + 2 H+  (cytosol)
   Genes: aok:A3BBH6_03970

41. 3.6.4.9-RXN, EC 3.6.1.15, 3.6.1.3, 3.6.1.5
   H2O + ATP → ADP + Phosphate + H+  (cytosol)
   Genes: bcoa:BF29_1197 or saf:SULAZ_1426 or bhl:Bache_1200 or bvo:Pan97_47360

42. 5-carboxyamino-1-(5-phospho-D-ribosyl)imidazole carboxymutase, EC 5.4.99.18
   5'-Phosphoribosyl-4-carboxy-5-aminoimidazole → H+ + 5-phosphoribosyl-5-carboxyaminoimidazole  (cytosol)
   Genes: afd:Alfi_2322

43. Sulfate Adenylyltransferase, EC 2.7.7.4
   PPi + APS → ATP + Sulfate  (cytosol)
   Genes: apai:APAC_2597 or cad:Curi_c25190 or cwo:Cwoe_5536 or aeh:Mlg_1260 or bbt:BBta_6984 or brk:CWS35_01960 or gur:Gura_3828

44. Adenylylsulfate Kinase, EC 2.7.1.25
   ATP + APS ⇌ ADP + 3-phosphoadenylylsulfate + H+  (cytosol)
   Genes: cad:Curi_c25190 or bbt:BBta_6984 or brk:CWS35_01960 or gur:Gura_3828

45. Glutamine Ribosylpyrophosphate 5-Phosphate Amidotransferase, EC 2.4.2.14
   H2O + L-Glutamine + PRPP → PPi + L-Glutamate + H+ + 5-Phosphoribosylamine  (cytosol)
   Genes: ash:AL1_30750

46. Phosphoribosylglycinamide Synthetase, EC 6.3.4.13
   5-Phosphoribosylamine + ATP + Glycine → GAR + ADP + Phosphate + H+  (cytosol)
   Genes: afd:Alfi_2332

47. 5'-Nucleotidase, EC 3.1.3.5
   H2O + AMP → Phosphate + Adenosine  (cytosol)
   Genes: afd:Alfi_1658 or acou:A5CBH24_15500

48. Purine Nucleoside Phosphorylase, EC 2.4.2.1
   Adenosine + Phosphate ⇌ Adenine + Ribose 1-phosphate  (cytosol)
   Genes: ash:AL1_21070

49. Deoxyadenosine:orthophosphate ribosyltransferase, EC 2.4.2.1
   Adenine + deoxyribose-1-phosphate → Deoxyadenosine + Phosphate  (cytosol)
   Genes: ash:AL1_21070

50. ATP:deoxyadenosine 5'-phosphotransferase, EC 2.7.1.76
   ATP + Deoxyadenosine ⇌ ADP + H+ + dAMP  (cytosol)
   Genes: afd:Alfi_0145

51. 2'-Deoxyadenosine 5'-monophosphate phosphohydrolase, EC 3.1.3.5
   H2O + dAMP → Phosphate + Deoxyadenosine  (cytosol)
   Genes: afd:Alfi_1658 or acou:A5CBH24_15500

52. ADENPRIBOSYLTRAN-RXN, EC 2.4.2.7, 2.4.2.8
   PRPP + Adenine → PPi + AMP + H+  (cytosol)
   Genes: aok:A3BBH6_22560

53. AMP phosphoribohydrolase, EC 3.2.2.4
   H2O + AMP ⇌ ribose-5-phosphate + Adenine  (cytosol)

54. Inosine:Phosphate Alpha-D-Ribosyltransferase, EC 2.4.2.1, 2.4.2.15
   HYXN + Ribose 1-phosphate → Inosine + Phosphate  (cytosol)
   Genes: ash:AL1_21070

55. Xanthosine:Orthophosphate Ribosyltransferase, EC 2.4.2.-, 2.4.2.1
   XAN + Ribose 1-phosphate → Xanthosine + Phosphate  (cytosol)
   Genes: ash:AL1_21070

56. Purine Nucleoside Phosphorylase, EC 2.4.2.1, 2.4.2.15
   Guanine + Ribose 1-phosphate → Guanosine + Phosphate  (cytosol)
   Genes: ash:AL1_21070

57. ADENOSINE-KINASE-RXN, EC 2.7.1.20, 2.7.1.74
   ATP + Adenosine → ADP + AMP + H+  (cytosol)
   Genes: afd:Alfi_0145

58. Hypoxanthine Phosphoribosyltransferase, EC 2.4.2.8
   PRPP + HYXN → PPi + H+ + IMP  (cytosol)
   Genes: aok:A3BBH6_22560

59. Diphosphate 5-Phospho-Alpha-D-Ribosyltransferase, EC 2.4.2.22, 2.4.2.7, 2.4.2.8
   PRPP + Guanine → PPi + H+ + GMP  (cytosol)
   Genes: aok:A3BBH6_22560

60. Xmp:Pyrophosphate Phosphoribosyltransferase, EC 2.4.2.22, 2.4.2.8
   PRPP + XAN → PPi + H+ + XMP  (cytosol)
   Genes: aok:A3BBH6_22560

Subsystem: Purine metabolism